Transport, Inner Membrane in an organism or community that the file does not name (part 1 of 2)
Subsystem of SRR9221893.asm1 (Gibbons-Lab/2021_microbiome_course_data), a genome-scale metabolic model of an organism or community that the file does not name. It holds 181 reactions and 119 genes.
The model file names no subsystems; reactions are grouped by the subsystem or pathway that their identifiers have in BiGG, VMH, KEGG or MetaCyc, so a group may be only a fragment of its pathway.

- 1,2-Diacyl-sn-glycerol (didodecanoyl, n-C12:0) [periplasm] → 1,2-Diacyl-sn-glycerol (didodecanoyl, n-C12:0) [cytosol]. 1,2 diacylglycerol transport via flipping (periplasm to cytoplasm, n-C12:0), no gene assigned.
- 1,2-Diacyl-sn-glycerol (ditetradecanoyl, n-C14:0) [periplasm] → 1,2-Diacyl-sn-glycerol (ditetradecanoyl, n-C14:0) [cytosol]. 1,2 diacylglycerol transport via flipping (periplasm to cytoplasm, n-C14:0), no gene assigned.
- 1,2-Diacyl-sn-glycerol (ditetradec-7-enoyl, n-C14:1) [periplasm] → 1,2-Diacyl-sn-glycerol (ditetradec-7-enoyl, n-C14:1) [cytosol]. 1,2 diacylglycerol transport via flipping (periplasm to cytoplasm, n-C14:1), no gene assigned.
- 1,2-Diacyl-sn-glycerol (dihexadecanoyl, n-C16:0) [periplasm] → 1,2-Diacyl-sn-glycerol (dihexadecanoyl, n-C16:0) [cytosol]. 1,2 diacylglycerol transport via flipping (periplasm to cytoplasm, n-C16:0), no gene assigned.
- 1,2-Diacyl-sn-glycerol (dihexadec-9-enoyl, n-C16:1) [periplasm] → 1,2-Diacyl-sn-glycerol (dihexadec-9-enoyl, n-C16:1) [cytosol]. 1,2 diacylglycerol transport via flipping (periplasm to cytoplasm, n-C16:1), no gene assigned.
- 1,2-Diacyl-sn-glycerol (dioctadecanoyl, n-C18:0) [periplasm] → 1,2-Diacyl-sn-glycerol (dioctadecanoyl, n-C18:0) [cytosol]. 1,2 diacylglycerol transport via flipping (periplasm to cytoplasm, n-C18:0), no gene assigned.
- 1,2-Diacyl-sn-glycerol (dioctadec-11-enoyl, n-C18:1) [periplasm] → 1,2-Diacyl-sn-glycerol (dioctadec-11-enoyl, n-C18:1) [cytosol]. 1,2 diacylglycerol transport via flipping (periplasm to cytoplasm, n-C18:1), no gene assigned.
- 2,5-diketo-D-gluconate [periplasm] + H+ [periplasm] → 2,5-diketo-D-gluconate [cytosol] + H+ [cytosol]. 2 5 diketo D gluconate transport via proton symport  reversible  periplasm, no gene assigned.
- 2-tetradec-7-enoyl-sn-glycerol 3-phosphate [periplasm] → 2-tetradec-7-enoyl-sn-glycerol 3-phosphate [cytosol]. 2-Acyl-sn-glycero-3-phosphatidate (n-C14:1) transporter via facilitated diffusion (periplasm), no gene assigned.
- 2-hexadec-9-enoyl-sn-glycerol 3-phosphate [periplasm] → 2-hexadec-9-enoyl-sn-glycerol 3-phosphate [cytosol]. 2-Acyl-sn-glycero-3-phosphatidate (n-C16:1) transporter via facilitated diffusion (periplasm), no gene assigned.
- 2-Acyl-sn-glycero-3-phosphoethanolamine (n-C14:1) [periplasm] → 2-Acyl-sn-glycero-3-phosphoethanolamine (n-C14:1) [cytosol]. 2-Acyl-sn-glycero-3-phosphoethanolamine (n-C14:1) transporter via facilitated diffusion (periplasm), no gene assigned.
- 2-Acyl-sn-glycero-3-phosphoethanolamine (n-C16:1) [periplasm] → 2-Acyl-sn-glycero-3-phosphoethanolamine (n-C16:1) [cytosol]. 2-Acyl-sn-glycero-3-phosphoethanolamine (n-C16:1) transporter via facilitated diffusion (periplasm), no gene assigned.
- 4-aminobenzoyl-glutamate [periplasm] + H+ [periplasm] → 4-aminobenzoyl-glutamate [cytosol] + H+ [cytosol]. P-aminobenzoyl glutamate:H+ symporter, encoded by k79_6_18.
- N-Acetyl-D-glucosamine [periplasm] + Phosphoenolpyruvate [cytosol] → N-Acetyl-D-glucosamine 6-phosphate [cytosol] + Pyruvate [cytosol]. N-Acetyl-D-glucosamine transport via PEP:Pyr PTS  (periplasm), encoded by k79_92_199 or (k79_66_73 and k79_92_199) or (k79_66_75 and k79_66_76) or (k79_66_73 and k79_66_75 and k79_66_76).
- Acetate [periplasm] + 2 H+ [periplasm] → Acetate [cytosol] + 2 H+ [cytosol]. Acetate transport in via proton symport, encoded by k79_70_57.
- Adenine [periplasm] + H+ [periplasm] → Adenine [cytosol] + H+ [cytosol]. Adenine transport via proton symport (reversible) (periplasm), encoded by k79_44_8 or k79_89_7.
- Adenosine [periplasm] + H+ [periplasm] → Adenosine [cytosol] + H+ [cytosol]. Adenosine transport in via proton symport (periplasm), encoded by k79_92_162.
- 2-Aminoethylphosphonate [periplasm] + ATP [cytosol] + H2O [cytosol] → 2-Aminoethylphosphonate [cytosol] + ADP [cytosol] + H+ [cytosol] + Phosphate [cytosol]. AEP transport via ABC system periplasm, encoded by k79_92_157 or (k79_36_52 and k79_36_54).
- (2R,4S)-2-methyl-2,3,3,4-tetrahydroxytetrahydrofuran [cytosol] → (2R,4S)-2-methyl-2,3,3,4-tetrahydroxytetrahydrofuran [periplasm]. Quorum signal AI-2 exporter, encoded by k79_100_28.
- D-Alanyl-D-alanine [periplasm] + ATP [cytosol] + H2O [cytosol] → ADP [cytosol] + D-Alanyl-D-alanine [cytosol] + H+ [cytosol] + Phosphate [cytosol]. D-alanyl-D-alanine (DalaDala) transport via ABC system (periplasm), encoded by (k79_36_21 and k79_66_20) or (k79_36_21 and k79_66_18 and k79_66_20) or (k79_66_18 and k79_66_19 and k79_66_20 and k79_66_21) or (k79_105_59 and k79_66_18 and k79_66_19 and k79_66_20 and k79_66_21) or (k79_36_21 and k79_66_18 and k79_66_19 and k79_66_20 and k79_66_21) or (k79_66_18 and k79_66_19 and k79_66_20 and k79_66_21 and k79_66_22).
- L-Alanine [periplasm] + ATP [cytosol] + H2O [cytosol] → ADP [cytosol] + L-Alanine [cytosol] + H+ [cytosol] + Phosphate [cytosol]. L-alanine transport via ABC system (periplasm), encoded by k79_11_48 or k79_62_70 or k79_83_56.
- L-Alanine [periplasm] + Sodium [periplasm] → L-Alanine [cytosol] + Sodium [cytosol]. L-alanine transport in via sodium symport (periplasm), encoded by k79_64_37.
- D-Allose [periplasm] + ATP [cytosol] + H2O [cytosol] → ADP [cytosol] + D-Allose [cytosol] + H+ [cytosol] + Phosphate [cytosol]. D-allose transport via ABC system (periplasm), encoded by k79_60_29.
- Arbutin [periplasm] + Phosphoenolpyruvate [cytosol] → Arbutin 6-phosphate [cytosol] + Pyruvate [cytosol]. Arbutin transport via PEP:Pyr PTS (periplasm), encoded by (k79_47_104 and k79_66_73) or (k79_62_50 and k79_66_73).
- L-Arginine [periplasm] + ATP [cytosol] + H2O [cytosol] → ADP [cytosol] + L-Arginine [cytosol] + H+ [cytosol] + Phosphate [cytosol]. L-arginine transport via ABC system (periplasm) (EC 3.6.3.21), encoded by k79_103_10 or k79_106_47 or k79_68_145 or (k79_103_10 and k79_106_48) or (k79_103_10 and k79_24_5) or (k79_103_11 and k79_24_6) or (k79_106_47 and k79_62_44) or (k79_106_47 and k79_69_9) or (k79_24_6 and k79_69_9).
- L-Aspartate [periplasm] + ATP [cytosol] + H2O [cytosol] → ADP [cytosol] + L-Aspartate [cytosol] + H+ [cytosol] + Phosphate [cytosol]. L-aspartate transport via ABC system (periplasm) (EC 3.6.3.21), encoded by (k79_103_11 and k79_106_49) or (k79_103_11 and k79_24_6) or (k79_106_49 and k79_24_5) or (k79_106_49 and k79_83_44) or (k79_24_5 and k79_24_6).
- L-Aspartate [periplasm] ⇌ L-Aspartate [cytosol]. L-aspartate uptake via facillitated diffusion, encoded by k79_83_54.
- L-Aspartate [periplasm] + Succinate [cytosol] ⇌ L-Aspartate [cytosol] + Succinate [periplasm]. Succinate:aspartate antiporter (periplasm), encoded by k79_1_44.
- Succinate [periplasm] ⇌ Succinate [cytosol]. Succinate transport via diffusion in (periplasm), encoded by k79_83_54.
- Fumarate [periplasm] + Succinate [cytosol] ⇌ Fumarate [cytosol] + Succinate [periplasm]. Succinate:fumarate antiporter (periplasm), encoded by k79_1_44.
- Fumarate [periplasm] ⇌ Fumarate [cytosol]. Fumarate transport via diffusion in (periplasm), encoded by k79_83_54.
- 2 H+ [periplasm] + Succinate [periplasm] → 2 H+ [cytosol] + Succinate [cytosol]. Succinate transport via proton symport (2 H) (periplasm), encoded by k79_70_57.
- L-Malate [periplasm] + Succinate [cytosol] ⇌ L-Malate [cytosol] + Succinate [periplasm]. Succinate:malate antiporter (periplasm), encoded by k79_1_44.
- L-Aspartate [periplasm] + 2 H+ [periplasm] → L-Aspartate [cytosol] + 2 H+ [cytosol]. Aspartate transport via proton symport (2 H) (periplasm), encoded by k79_70_57.
- ATP [cytosol] + H2O [cytosol] + Bicarbonate [periplasm] → ADP [cytosol] + H+ [cytosol] + Bicarbonate [cytosol] + Phosphate [cytosol]. Bicarbonate transport via ABC system (periplasm), encoded by k79_11_48 and k79_44_58.
- Benzoate [periplasm] + 2 H+ [periplasm] → Benzoate [cytosol] + 2 H+ [cytosol]. Benzoate transport in via proton symport  2H, encoded by k79_70_57.
- ATP [cytosol] + Calcium [periplasm] + H2O [cytosol] → ADP [cytosol] + Calcium [cytosol] + H+ [cytosol] + Phosphate [cytosol]. Calcium transport via ABC system (periplasm) (EC 3.6.3.8), encoded by k79_62_9.
- Cellobiose [extracellular space] + Phosphoenolpyruvate [cytosol] → 6-Phospho-beta-D-glucosyl-(1,4)-D-glucose [cytosol] + Pyruvate [cytosol]. Cellobiose transport via PEPPyr PTS, encoded by k79_66_73 or (k79_47_104 and k79_66_73) or (k79_66_73 and k79_66_74) or (k79_66_73 and k79_99_2) or (k79_66_73 and k79_66_74 and k79_99_2).
- ATP [cytosol] + Cys Gly [periplasm] + H2O [cytosol] → ADP [cytosol] + Cys Gly [cytosol] + H+ [cytosol] + Phosphate [cytosol]. L-Cysteinylglycine (Cys-Gly) transport via ABC system (periplasm), encoded by (k79_66_18 and k79_66_19 and k79_66_20 and k79_66_21) or (k79_105_59 and k79_66_18 and k79_66_19 and k79_66_20 and k79_66_21) or (k79_36_21 and k79_66_18 and k79_66_19 and k79_66_20 and k79_66_21) or (k79_66_18 and k79_66_19 and k79_66_20 and k79_66_21 and k79_66_22).
- ATP [cytosol] + Choline [periplasm] + H2O [cytosol] → ADP [cytosol] + Choline [cytosol] + H+ [cytosol] + Phosphate [cytosol]. Choline transport via ABC system (periplasm), encoded by k79_100_41 or k79_36_5 or k79_36_54 or k79_62_44 or k79_92_157.
- N,N'-diacetylchitobiose [periplasm] + Phosphoenolpyruvate [cytosol] → Diacetylchitobiose-6-phosphate [cytosol] + Pyruvate [cytosol]. Chitobiose transport via PEP:Pyr PTS (periplasm), encoded by k79_66_73.
- Chloramphenicol [periplasm] → Chloramphenicol [cytosol]. Chloramphenicol transport via diffusion  periplasm to cytosol, no gene assigned.
- CO2 [periplasm] ⇌ CO2 [cytosol]. CO2 transporter via diffusion (periplasm), spontaneous (no gene).
- Creatine cytosol [periplasm] + H+ [periplasm] → Creatine cytosol [cytosol] + H+ [cytosol]. Creatine transport via proton symport  reversible  periplasm, no gene assigned.
- ATP [cytosol] + L-Carnitine [periplasm] + H2O [cytosol] → ADP [cytosol] + L-Carnitine [cytosol] + H+ [cytosol] + Phosphate [cytosol]. L-carnitine transport via ABC system (periplasm), encoded by k79_100_41 or k79_36_54 or k79_62_70 or k79_83_43.
- ATP [cytosol] + Copper [periplasm] + H2O [cytosol] → ADP [cytosol] + Copper [cytosol] + H+ [cytosol] + Phosphate [cytosol]. Copper transport via ABC system (periplasm) (EC 3.6.3.4), encoded by k79_80_3 or (k79_62_46 and k79_62_47 and k79_62_48).
- Carbon monoxide [periplasm] ⇌ Carbon monoxide [cytosol]. Co transport via diffusion (periplasm to cytosol), spontaneous (no gene).
- Deoxyadenosine [periplasm] + H+ [periplasm] → Deoxyadenosine [cytosol] + H+ [cytosol]. Deoxyadenosine transport in via proton symport (periplasm), encoded by k79_92_162.
- D-Alanine [periplasm] + H+ [periplasm] → D-Alanine [cytosol] + H+ [cytosol]. D-alanine transport in via proton symport (periplasm), no gene assigned.
- Deoxycytidine [periplasm] + H+ [periplasm] → Deoxycytidine [cytosol] + H+ [cytosol]. Deoxycytidine transport in via proton symport (periplasm), encoded by k79_92_162.
- 2-Dehydro-3-deoxy-D-gluconate [periplasm] + H+ [periplasm] → 2-Dehydro-3-deoxy-D-gluconate [cytosol] + H+ [cytosol]. 2-dehydro-3-deoxy-D-gluconate transport via proton symport, reversible (periplasm), encoded by k79_106_54.
- Deoxyuridine [periplasm] + H+ [periplasm] → Deoxyuridine [cytosol] + H+ [cytosol]. Deoxyuridine transport in via proton symport (periplasm), encoded by k79_92_162.
- 1-deoxy-D-xylulose [periplasm] + H+ [periplasm] → 1-deoxy-D-xylulose [cytosol] + H+ [cytosol]. 1-deoxy-d-xyluose transport, no gene assigned.
- Ethanolamine [periplasm] + H+ [periplasm] → Ethanolamine [cytosol] + H+ [cytosol]. Ethanolamine transport in via proton symport, encoded by k79_21_100.
- FAD [cytosol] → FAD [periplasm]. FAD transporter, periplasm, encoded by k79_11_17.
- Iron (Fe3+) [periplasm] + GTP [cytosol] + H2O [cytosol] → Iron (Fe3+) [cytosol] + GDP [cytosol] + H+ [cytosol] + Phosphate [cytosol]. Iron (III) transport via ABC system (GTP) (periplasm), encoded by k79_5_1.
- ATP [cytosol] + Enterochelin [cytosol] + H2O [cytosol] → ADP [cytosol] + Enterochelin [periplasm] + H+ [cytosol] + Phosphate [cytosol]. Enterochelin transport2 via ABC system periplasm, encoded by k79_41_11 or k79_69_166.
- FMN C17H19N4O9P [cytosol] → FMN C17H19N4O9P [periplasm]. FMN transporter, periplasm, encoded by k79_11_17.
- D-Fructose [periplasm] + Phosphoenolpyruvate [cytosol] → D-Fructose 6-phosphate [cytosol] + Pyruvate [cytosol]. Fructose transport via PEP:Pyr PTS (f6p generating) (periplasm), encoded by (k79_64_78 and k79_64_79 and k79_64_80) or (k79_64_78 and k79_64_79 and k79_64_80 and k79_66_73).
- D-Fructose [periplasm] + Phosphoenolpyruvate [cytosol] → D-Fructose 1-phosphate [cytosol] + Pyruvate [cytosol]. D-fructose transport via PEP:Pyr PTS (periplasm), encoded by k79_19_30 or (k79_19_30 and k79_66_73).
- Fumarate [periplasm] + 2 H+ [periplasm] → Fumarate [cytosol] + 2 H+ [cytosol]. Fumarate transport via proton symport (2 H) (periplasm), encoded by k79_70_57.
- Fumarate [periplasm] + 3 H+ [periplasm] → Fumarate [cytosol] + 3 H+ [cytosol]. Fumarate transport via proton symport (3 H) (periplasm), encoded by k79_1_44.
- ATP [cytosol] + Sn-Glycero-3-phosphocholine [periplasm] + H2O [cytosol] → ADP [cytosol] + Sn-Glycero-3-phosphocholine [cytosol] + H+ [cytosol] + Phosphate [cytosol]. Sn-glycerol-3-phosphocholine transport via ABC system (periplasm), encoded by (k79_24_3 and k79_6_11 and k79_6_12 and k79_6_13) or (k79_24_3 and k79_6_12 and k79_6_13 and k79_91_26).
- ATP [cytosol] + Sn-Glycero-3-phosphoethanolamine [periplasm] + H2O [cytosol] → ADP [cytosol] + Sn-Glycero-3-phosphoethanolamine [cytosol] + H+ [cytosol] + Phosphate [cytosol]. Sn-glycerol-3-phosphoethanolamine transport via ABC system (periplasm), encoded by (k79_24_3 and k79_6_11 and k79_6_12 and k79_6_13) or (k79_24_3 and k79_6_12 and k79_6_13 and k79_91_26).
- ATP [cytosol] + Glycerophosphoglycerol [periplasm] + H2O [cytosol] → ADP [cytosol] + Glycerophosphoglycerol [cytosol] + H+ [cytosol] + Phosphate [cytosol]. Sn-glycerol-3-phosphoglycerol transport via ABC system (periplasm), encoded by (k79_24_3 and k79_6_11 and k79_6_12 and k79_6_13) or (k79_24_3 and k79_6_12 and k79_6_13 and k79_91_26).
- ATP [cytosol] + Sn-Glycero-3-phospho-1-inositol [periplasm] + H2O [cytosol] → ADP [cytosol] + Sn-Glycero-3-phospho-1-inositol [cytosol] + H+ [cytosol] + Phosphate [cytosol]. Sn-glycerol-3-phosphoethanolamine transport via ABC system (periplasm), encoded by (k79_24_3 and k79_6_11 and k79_6_12 and k79_6_13) or (k79_24_3 and k79_6_12 and k79_6_13 and k79_91_26).
- ATP [cytosol] + Glycerophosphoserine [periplasm] + H2O [cytosol] → ADP [cytosol] + Glycerophosphoserine [cytosol] + H+ [cytosol] + Phosphate [cytosol]. Sn-glycerol-3-phosphoserine transport via ABC system (periplasm), encoded by (k79_24_3 and k79_6_11 and k79_6_12 and k79_6_13) or (k79_24_3 and k79_6_12 and k79_6_13 and k79_91_26).
- ATP [cytosol] + D-Galactose [periplasm] + H2O [cytosol] → ADP [cytosol] + D-Galactose [cytosol] + H+ [cytosol] + Phosphate [cytosol]. D-galactose transport via ABC system (periplasm) (EC 3.6.3.17), encoded by k79_60_29 or k79_62_45.
- D-Glucuronate [periplasm] + H+ [periplasm] → D-Glucuronate [cytosol] + H+ [cytosol]. D-glucuronate transport via proton symport, reversible (periplasm), encoded by k79_106_54.
- ATP [cytosol] + D-Glucose [periplasm] + H2O [cytosol] → ADP [cytosol] + D-Glucose [cytosol] + H+ [cytosol] + Phosphate [cytosol]. D-glucose transport via ABC system (periplasm) (EC 3.6.3.17), encoded by k79_60_29 or (k79_104_6 and k79_24_3 and k79_91_26).
- D-Glucose [periplasm] + Phosphoenolpyruvate [cytosol] → D-Glucose 6-phosphate [cytosol] + Pyruvate [cytosol]. D-glucose transport via PEP:Pyr PTS (periplasm), encoded by k79_66_75 or (k79_66_73 and k79_66_75) or (k79_66_75 and k79_66_76) or (k79_21_73 and k79_66_73 and k79_66_75) or (k79_64_78 and k79_64_79 and k79_64_80) or (k79_66_73 and k79_66_75 and k79_66_76) or (k79_64_78 and k79_64_79 and k79_64_80 and k79_66_73).
- ATP [cytosol] + L-Glutamine [periplasm] + H2O [cytosol] → ADP [cytosol] + L-Glutamine [cytosol] + H+ [cytosol] + Phosphate [cytosol]. L-glutamine transport via ABC system (periplasm) (EC 3.6.3.21), encoded by (k79_24_6 and k79_69_9) or (k79_69_10 and k79_69_9) or (k79_103_12 and k79_69_10 and k79_69_9).
- ATP [cytosol] + L-Glutamate [periplasm] + H2O [cytosol] → ADP [cytosol] + L-Glutamate [cytosol] + H+ [cytosol] + Phosphate [cytosol]. L-glutamate transport via ABC system (periplasm) (EC 3.6.3.21), encoded by (k79_103_11 and k79_106_49) or (k79_103_11 and k79_24_6) or (k79_106_49 and k79_24_5) or (k79_106_49 and k79_83_44) or (k79_24_5 and k79_24_6).
- L-Glutamate [periplasm] + Sodium [periplasm] → L-Glutamate [cytosol] + Sodium [cytosol]. Na+/glutamate symport (periplasm), encoded by k79_89_23.
- ATP [cytosol] + Glycerol 3-phosphate [periplasm] + H2O [cytosol] → ADP [cytosol] + Glycerol 3-phosphate [cytosol] + H+ [cytosol] + Phosphate [cytosol]. Sn-Glycerol 3-phosphate transport via ABC system (periplasm) (EC 3.6.3.20), encoded by (k79_24_3 and k79_6_11 and k79_6_12 and k79_6_13) or (k79_24_3 and k79_6_12 and k79_6_13 and k79_91_26).
- Glycerol [cytosol] ⇌ Glycerol [periplasm]. Glycerol transport via channel (periplasm), spontaneous (no gene).
- Glycine [periplasm] + Sodium [periplasm] → Glycine [cytosol] + Sodium [cytosol]. Glycine transport in via sodium symport (periplasm), encoded by k79_64_37.
- Guanine [periplasm] + H+ [periplasm] → Guanine [cytosol] + H+ [cytosol]. Guanine transport in via proton symport (periplasm), encoded by k79_44_8 or k79_89_7.
- Guanine [periplasm] ⇌ Guanine [cytosol]. Guanine transport via diffusion (periplasm), encoded by k79_44_8 or k79_89_7.
- H2O [periplasm] ⇌ H2O [cytosol]. H2O transport via diffusion (periplasm), spontaneous (no gene).
- Hydrogen [periplasm] ⇌ Hydrogen [cytosol]. Hydrogen transport diffusion (periplasm), encoded by (k79_68_102 and k79_68_103 and k79_68_111) (can also be spontaneous).
- ATP [cytosol] + H2O [cytosol] + L-Histidine [periplasm] → ADP [cytosol] + H+ [cytosol] + L-Histidine [cytosol] + Phosphate [cytosol]. L-histidine transport via ABC system (periplasm) (EC 3.6.3.21), encoded by k79_103_10 or k79_68_145 or k79_83_56 or (k79_103_10 and k79_106_48) or (k79_103_11 and k79_24_6).
- H+ [periplasm] + Hypoxanthine [periplasm] → H+ [cytosol] + Hypoxanthine [cytosol]. Hypoxanthine transport in via proton symport (periplasm), encoded by k79_44_8.
- Hypoxanthine [periplasm] ⇌ Hypoxanthine [cytosol]. Hypoxanthine transport (periplasm), encoded by k79_44_8.
- ATP [cytosol] + H2O [cytosol] + L-Lysine [periplasm] → ADP [cytosol] + H+ [cytosol] + L-Lysine [cytosol] + Phosphate [cytosol]. L-lysine transport via ABC system (periplasm) (EC 3.6.3.21), encoded by k79_103_10 or k79_68_145 or (k79_103_10 and k79_106_48) or (k79_103_10 and k79_24_5) or (k79_24_6 and k79_69_9) or (k79_103_10 and k79_106_50 and k79_69_9) or (k79_106_48 and k79_69_10 and k79_69_9).
- ATP [cytosol] + H2O [cytosol] + Maltohexaose [periplasm] → ADP [cytosol] + H+ [cytosol] + Maltohexaose [cytosol] + Phosphate [cytosol]. Maltohexaose transport via ABC system (periplasm), encoded by (k79_100_45 and k79_24_3 and k79_29_2) or (k79_24_3 and k79_29_2 and k79_29_3).
- ATP [cytosol] + H2O [cytosol] + Maltose [periplasm] → ADP [cytosol] + H+ [cytosol] + Maltose [cytosol] + Phosphate [cytosol]. Maltose transport via ABC system (periplasm) (EC 3.6.3.19), encoded by (k79_100_45 and k79_24_3 and k79_29_2) or (k79_24_3 and k79_29_2 and k79_29_3).
- Maltose [periplasm] + Phosphoenolpyruvate [cytosol] → Maltose 6'-phosphate [cytosol] + Pyruvate [cytosol]. Maltose transport via PEP:Pyr PTS (periplasm), encoded by k79_66_75 or (k79_66_73 and k79_66_75) or (k79_21_73 and k79_66_73 and k79_66_75).
- 2 H+ [periplasm] + L-Malate [periplasm] → 2 H+ [cytosol] + L-Malate [cytosol]. Malate transport via proton symport (2 H) (periplasm), encoded by k79_70_57.
- 2(alpha-D-Mannosyl)-D-glycerate [periplasm] + Phosphoenolpyruvate [cytosol] → 2(alpha-D-Mannosyl-6-phosphate)-D-glycerate [cytosol] + Pyruvate [cytosol]. 2-O-alpha-mannosyl-D-glycerate transport via PEP:Pyr PTS (periplasm), encoded by k79_19_30 and k79_66_73.
- D-Mannose [periplasm] + Phosphoenolpyruvate [cytosol] → D-Mannose 6-phosphate [cytosol] + Pyruvate [cytosol]. D-mannose transport via PEP:Pyr PTS (periplasm), encoded by (k79_64_78 and k79_64_79 and k79_64_80) or (k79_64_78 and k79_64_79 and k79_64_80 and k79_66_73).
- 5-Methylcytosine [periplasm] + H+ [periplasm] → 5-Methylcytosine [cytosol] + H+ [cytosol]. Cytosine transport in via proton symport  periplasm, no gene assigned.
- H+ [periplasm] + Melibiose [periplasm] → H+ [cytosol] + Melibiose [cytosol]. Melibiose transport in via symport (periplasm), encoded by k79_63_56 or k79_91_30.
- Methanol [periplasm] ⇌ Methanol [cytosol]. Methanol reversible transport via diffusion (periplasm), spontaneous (no gene).
- ATP [cytosol] + H2O [cytosol] + D-Methionine [periplasm] → ADP [cytosol] + H+ [cytosol] + D-Methionine [cytosol] + Phosphate [cytosol]. D-methionine transport via ABC system (periplasm), encoded by (k79_68_144 and k79_68_145) or (k79_68_143 and k79_68_144 and k79_68_145) or (k79_68_143 and k79_68_144 and k79_83_43) or (k79_83_43 and k79_83_44 and k79_83_45).